One subsystem of MEint6647_SEED_model (celawson87/reverseEcology), a genome-scale metabolic model of an organism or community that the file does not name: 9 reactions and 6 genes.
The model file names no subsystems; reactions are grouped by the subsystem or pathway that their identifiers have in BiGG, VMH, KEGG or MetaCyc, so a group may be only a fragment of its pathway.

reaction | equation | compartment | EC | gene rule | PMID
3-Carboxy-3-hydroxy-4-methylpentanoate 3-methyl-2-oxobutanoate-lyase | 3-Methyl-2-oxobutanoate + H2O + Acetyl-CoA => H+ + 2-Isopropylmalate + CoA | cytosol_0 | 4.1.3.12 | kb|g.261708.CDS.733 | -
2-Isopropylmalate hydro-lyase | 2-Isopropylmalate <=> 2-Isopropylmaleate + H2O | cytosol_0 | 4.2.1.33 | kb|g.261708.CDS.741 or kb|g.261708.CDS.740 | -
3-Isopropylmalate hydro-lyase | 3-Isopropylmalate <=> 2-Isopropylmaleate + H2O | cytosol_0 | 4.2.1.33 | kb|g.261708.CDS.740 and kb|g.261708.CDS.741 | -
2 3 Dihydroxy 3 methylpentanoate hydro lyase | 2,3-Dihydroxy-3-methylvalerate => 3MOP + H2O | cytosol_0 | 4.2.1.9 | kb|g.261708.CDS.755 | -
3-Isopropylmalate:NAD+ oxidoreductase | NAD + 3-Isopropylmalate <=> 2-isopropyl-3-oxosuccinate + H+ + NADH | cytosol_0 | 1.1.1.85 | kb|g.261708.CDS.734 | -
2-Oxo-4-methyl-3-carboxypentanoate decarboxylation | 2-isopropyl-3-oxosuccinate + H+ => CO2 + 4MOP | cytosol_0 | - | unknown gene | -
2 3 Dihydroxy 3 methylpentanoate NADP oxidoreductase | NADP + 2,3-Dihydroxy-3-methylvalerate <=> H+ + (R)-3-Hydroxy-3-methyl-2-oxopentanoate + NADPH | cytosol_0 | 1.1.1.86 | kb|g.261708.CDS.750 | -
(S)-2-Aceto-2-hydroxybutanoate:NADP+ oxidoreductase (isomerizing) | 2-Aceto-2-hydroxybutanoate <=> (R)-3-Hydroxy-3-methyl-2-oxopentanoate | cytosol_0 | 5.4.99.3 | kb|g.261708.CDS.750 | -
2 3 Dihydroxy 3 methylbutanoate NADP oxidoreductase | NADP + 2,3-Dihydroxy-isovalerate <=> H+ + 2-Oxo-3-hydroxyisovalerate + NADPH | cytosol_0 | 1.1.1.86 | kb|g.261708.CDS.750 | -

Subsystem: Valine, leucine and isoleucine biosynthesis